Gut microbiome atlas model msp_1344c: Folate biosynthesis
Organism: Bacteroides acidifaciens (metagenomic species pangenome msp_1344c)
13 reactions.
The model file names no subsystems; reactions are grouped by the subsystem or pathway that their identifiers have in BiGG, VMH, KEGG or MetaCyc, so a group may be only a fragment of its pathway.

reaction | equation | compartment | EC | gene rule | PMID
GTP 7,8-8,9-dihydrolase | H2O + GTP → Formamidopyrimidine nucleoside triphosphate | cytosol | 3.5.4.16 | - | -
Formamidopyrimidine nucleoside triphosphate 7,8-8,9-dihydrolase | H2O + Formamidopyrimidine nucleoside triphosphate ⇌ Formate + H+ + 2,5-Diaminopyrimidine nucleoside triphosphate | cytosol | 3.5.4.16 | - | -
GTP 7,8-8,9-dihydrolase | 2,5-Diaminopyrimidine nucleoside triphosphate ⇌ 2,5-Diamino-6-(5'-triphosphoryl-3',4'-trihydroxy-2'-oxopentyl)- amino-4-oxopyrimidine | cytosol | 3.5.4.16, 6.-.-.- | - | -
2-Amino-4-hydroxy-6-(erythro-1,2,3-trihydroxypropyl) | 2,5-Diamino-6-(5'-triphosphoryl-3',4'-trihydroxy-2'-oxopentyl)- amino-4-oxopyrimidine → H2O + 7,8-Dihydroneopterin 3'-triphosphate | cytosol | 3.5.4.16 | - | -
2-Amino-4-hydroxy-6-(erythro-1,2,3-trihydroxypropyl) | 3 H2O + 7,8-Dihydroneopterin 3'-triphosphate → 3 Phosphate + 3 H+ + Dihydroneopterin | cytosol | 3.1.3.1 | - | -
2-Amino-4-hydroxy-6-(D-erythro-1,2,3-trihydroxypropyl)-7,8- | Dihydroneopterin ⇌ Glycolaldehyde + 6-hydroxymethyl dihydropterin | cytosol | 4.1.2.25 | - | -
2-Amino-4-hydroxy-6-hydroxymethyl-7,8-dihydropteridine:4- | ABEE + 6-hydroxymethyl dihydropterin → H2O + Dihydropteroate | cytosol | 2.5.1.15 | - | -
7,8-dihydropteroate:L-glutamate ligase (ADP-forming) | ATP + L-Glutamate + Dihydropteroate → ADP + Phosphate + H+ + Dihydrofolate | cytosol | 6.3.2.12, 6.3.2.17 | - | -
ATP:2-amino-4-hydroxy-6-hydroxymethyl-7,8-dihydropteridine | ATP + 6-hydroxymethyl dihydropterin → AMP + 2-Amino-4-hydroxy-6-hydroxymethyl-7-8-dihydropteridinediphosphate | cytosol | 2.7.6.3 | - | -
2-Amino-4-hydroxy-6-hydroxymethyl-7,8-dihydropteridine- | ABEE + 2-Amino-4-hydroxy-6-hydroxymethyl-7-8-dihydropteridinediphosphate → PPi + Dihydropteroate | cytosol | 2.5.1.15 | - | -
chorismate:L-glutamine aminotransferase | L-Glutamine + Chorismate → L-Glutamate + ADC | cytosol | 2.6.1.85 | - | -
Tetrahydrofolate:L-glutamate gamma-ligase (ADP-forming) | ATP + L-Glutamate + Tetrahydrofolate → ADP + Phosphate + H+ + THF-L-glutamate | cytosol | 6.3.2.17 | - | -
4-amino-4-deoxychorismate pyruvate-lyase | ADC → Pyruvate + H+ + ABEE | cytosol | 4.1.3.38 | - | -